One subsystem of v4.1.2 (Halion1/dFBA-Y.lipo), a genome-scale metabolic model of Yarrowia lipolytica: 3 reactions and 2 genes.

reaction | equation | compartment | EC | gene rule | PMID
squalene epoxidase (NAD) | H+ + NADH + oxygen + squalene → (S)-2,3-epoxysqualene + H2O + NAD | endoplasmic reticulum | 1.14.14.17 | YALI0E15730g | 10622712
squalene epoxidase (NADP) | H+ + NADPH + oxygen + squalene → (S)-2,3-epoxysqualene + H2O + NADP(+) | endoplasmic reticulum | 1.14.14.17 | YALI0E15730g | 10622712
squalene synthase | 2 farnesyl diphosphate + H+ + NADPH → 2 diphosphate + NADP(+) + squalene | cytoplasm | 2.5.1.21 | YALI0A10076g | -

Subsystem: Sesquiterpenoid and triterpenoid biosynthesis